Pathway: Fatty acid metabolism - Campylobacter fetus subsp. fetus 04/554
KEGG pathway cft01212
Organism: Campylobacter fetus subsp. fetus 04/554 (Prokaryotes > Bacteria > Campylobacterota > Campylobacter)
Projected from a reference pathway through KEGG orthologs, so not all of it need apply to this organism.
Class: Pathway map

[Fatty acid biosynthesis, elongation (module M00083, complete in this genome)]
Step 1: Acetyl-[acyl-carrier protein] + Malonyl-[acyl-carrier protein] => Acetoacetyl-[acp]. Acetyl-[acyl-carrier protein] + Malonyl-[acyl-carrier protein] <=> Acetoacetyl-[acp] + CO2 + Acyl-carrier protein (R04355, EC 2.3.1.179). Catalysed by 3-oxoacyl-[acyl-carrier-protein] synthase II: fabF (CFF04554_1379).
Step 2: Acetoacetyl-[acp] => (3R)-3-Hydroxybutanoyl-[acyl-carrier protein]. (3R)-3-Hydroxybutanoyl-[acyl-carrier protein] + NADP+ <=> Acetoacetyl-[acp] + NADPH + H+ (R04533, EC 1.1.1.100). Catalysed by 3-oxoacyl-[acyl-carrier protein] reductase: fabG (CFF04554_1377).
Step 3: (3R)-3-Hydroxybutanoyl-[acyl-carrier protein] => But-2-enoyl-[acyl-carrier protein]. (3R)-3-Hydroxybutanoyl-[acyl-carrier protein] <=> But-2-enoyl-[acyl-carrier protein] + H2O (R04428, EC 4.2.1.59). Catalysed by 3-hydroxyacyl-[acyl-carrier-protein] dehydratase: fabZ (CFF04554_0312).
Step 4: But-2-enoyl-[acyl-carrier protein] => Butyryl-[acp]. Butyryl-[acp] + NAD+ <=> But-2-enoyl-[acyl-carrier protein] + NADH + H+ (R04429, EC 1.3.1.9). Catalysed by enoyl-[acyl-carrier protein] reductase I: fabI (CFF04554_1439). Alternatively: Butyryl-[acp] + NADP+ <=> But-2-enoyl-[acyl-carrier protein] + NADPH + H+ (R04430, EC 1.3.1.10). Catalysed by enoyl-[acyl-carrier protein] reductase I: fabI.
Step 5: Butyryl-[acp] + Malonyl-[acyl-carrier protein] => 3-Oxohexanoyl-[acp]. Butyryl-[acp] + Malonyl-[acyl-carrier protein] <=> 3-Oxohexanoyl-[acp] + CO2 + Acyl-carrier protein (R04952, EC 2.3.1.179). Catalysed by 3-oxoacyl-[acyl-carrier-protein] synthase II: fabF.
Step 6: 3-Oxohexanoyl-[acp] => (3R)-3-Hydroxyhexanoyl-[acyl-carrier protein]. (3R)-3-Hydroxyhexanoyl-[acyl-carrier protein] + NADP+ <=> 3-Oxohexanoyl-[acp] + NADPH + H+ (R04953, EC 1.1.1.100). Catalysed by 3-oxoacyl-[acyl-carrier protein] reductase: fabG.
Step 7: (3R)-3-Hydroxyhexanoyl-[acyl-carrier protein] => trans-Hex-2-enoyl-[acp]. (3R)-3-Hydroxyhexanoyl-[acyl-carrier protein] <=> trans-Hex-2-enoyl-[acp] + H2O (R04954, EC 4.2.1.59). Catalysed by 3-hydroxyacyl-[acyl-carrier-protein] dehydratase: fabZ.
Step 8: trans-Hex-2-enoyl-[acp] => Hexanoyl-[acp]. Hexanoyl-[acp] + NAD+ <=> trans-Hex-2-enoyl-[acp] + NADH + H+ (R04955, EC 1.3.1.9). Catalysed by enoyl-[acyl-carrier protein] reductase I: fabI. Alternatively: Hexanoyl-[acp] + NADP+ <=> trans-Hex-2-enoyl-[acp] + NADPH + H+ (R04956, EC 1.3.1.10). Catalysed by enoyl-[acyl-carrier protein] reductase I: fabI.
Step 9: Hexanoyl-[acp] + Malonyl-[acyl-carrier protein] => 3-Oxooctanoyl-[acp]. Hexanoyl-[acp] + Malonyl-[acyl-carrier protein] <=> 3-Oxooctanoyl-[acp] + CO2 + Acyl-carrier protein (R04957, EC 2.3.1.179). Catalysed by 3-oxoacyl-[acyl-carrier-protein] synthase II: fabF.
Step 10: 3-Oxooctanoyl-[acp] => (3R)-3-Hydroxyoctanoyl-[acyl-carrier protein]. (3R)-3-Hydroxyoctanoyl-[acyl-carrier protein] + NADP+ <=> 3-Oxooctanoyl-[acp] + NADPH + H+ (R04536, EC 1.1.1.100). Catalysed by 3-oxoacyl-[acyl-carrier protein] reductase: fabG.
Step 11: (3R)-3-Hydroxyoctanoyl-[acyl-carrier protein] => trans-Oct-2-enoyl-[acp]. (3R)-3-Hydroxyoctanoyl-[acyl-carrier protein] <=> trans-Oct-2-enoyl-[acp] + H2O (R04537, EC 4.2.1.59). Catalysed by 3-hydroxyacyl-[acyl-carrier-protein] dehydratase: fabZ.
Step 12: trans-Oct-2-enoyl-[acp] => Octanoyl-[acp]. Octanoyl-[acp] + NAD+ <=> trans-Oct-2-enoyl-[acp] + NADH + H+ (R04958, EC 1.3.1.9). Catalysed by enoyl-[acyl-carrier protein] reductase I: fabI. Alternatively: Octanoyl-[acp] + NADP+ <=> trans-Oct-2-enoyl-[acp] + NADPH + H+ (R04959, EC 1.3.1.10). Catalysed by enoyl-[acyl-carrier protein] reductase I: fabI.
Step 13: Octanoyl-[acp] + Malonyl-[acyl-carrier protein] => 3-Oxodecanoyl-[acp]. Octanoyl-[acp] + Malonyl-[acyl-carrier protein] <=> 3-Oxodecanoyl-[acp] + CO2 + Acyl-carrier protein (R04960, EC 2.3.1.179). Catalysed by 3-oxoacyl-[acyl-carrier-protein] synthase II: fabF.
Step 14: 3-Oxodecanoyl-[acp] => (3R)-3-Hydroxydecanoyl-[acyl-carrier protein]. (3R)-3-Hydroxydecanoyl-[acyl-carrier protein] + NADP+ <=> 3-Oxodecanoyl-[acp] + NADPH (R04534, EC 1.1.1.100). Catalysed by 3-oxoacyl-[acyl-carrier protein] reductase: fabG.
Step 15: (3R)-3-Hydroxydecanoyl-[acyl-carrier protein] => trans-Dec-2-enoyl-[acp]. (3R)-3-Hydroxydecanoyl-[acyl-carrier protein] <=> trans-Dec-2-enoyl-[acp] + H2O (R04535, EC 4.2.1.59). Catalysed by 3-hydroxyacyl-[acyl-carrier-protein] dehydratase: fabZ.
Step 16: trans-Dec-2-enoyl-[acp] => Decanoyl-[acp]. Decanoyl-[acp] + NAD+ <=> trans-Dec-2-enoyl-[acp] + NADH + H+ (R04961, EC 1.3.1.9). Catalysed by enoyl-[acyl-carrier protein] reductase I: fabI. Alternatively: Decanoyl-[acp] + NADP+ <=> trans-Dec-2-enoyl-[acp] + NADPH + H+ (R04962, EC 1.3.1.10). Catalysed by enoyl-[acyl-carrier protein] reductase I: fabI.
Step 17: Decanoyl-[acp] + Malonyl-[acyl-carrier protein] => 3-Oxododecanoyl-[acp]. Decanoyl-[acp] + Malonyl-[acyl-carrier protein] <=> 3-Oxododecanoyl-[acp] + CO2 + Acyl-carrier protein (R04963, EC 2.3.1.179). Catalysed by 3-oxoacyl-[acyl-carrier-protein] synthase II: fabF.
Step 18: 3-Oxododecanoyl-[acp] => (3R)-3-Hydroxydodecanoyl-[acyl-carrier protein]. (3R)-3-Hydroxydodecanoyl-[acyl-carrier protein] + NADP+ <=> 3-Oxododecanoyl-[acp] + NADPH + H+ (R04964, EC 1.1.1.100). Catalysed by 3-oxoacyl-[acyl-carrier protein] reductase: fabG.
Step 19: (3R)-3-Hydroxydodecanoyl-[acyl-carrier protein] => trans-Dodec-2-enoyl-[acp]. (3R)-3-Hydroxydodecanoyl-[acyl-carrier protein] <=> trans-Dodec-2-enoyl-[acp] + H2O (R04965, EC 4.2.1.59). Catalysed by 3-hydroxyacyl-[acyl-carrier-protein] dehydratase: fabZ.
Step 20: trans-Dodec-2-enoyl-[acp] => Dodecanoyl-[acyl-carrier protein]. Dodecanoyl-[acyl-carrier protein] + NAD+ <=> trans-Dodec-2-enoyl-[acp] + NADH + H+ (R04724, EC 1.3.1.9). Catalysed by enoyl-[acyl-carrier protein] reductase I: fabI. Alternatively: Dodecanoyl-[acyl-carrier protein] + NADP+ <=> trans-Dodec-2-enoyl-[acp] + NADPH + H+ (R04725, EC 1.3.1.10). Catalysed by enoyl-[acyl-carrier protein] reductase I: fabI.
Step 21: Dodecanoyl-[acyl-carrier protein] + Malonyl-[acyl-carrier protein] => 3-Oxotetradecanoyl-[acp]. Dodecanoyl-[acyl-carrier protein] + Malonyl-[acyl-carrier protein] <=> 3-Oxotetradecanoyl-[acp] + CO2 + Acyl-carrier protein (R04726, EC 2.3.1.179). Catalysed by 3-oxoacyl-[acyl-carrier-protein] synthase II: fabF.
Step 22: 3-Oxotetradecanoyl-[acp] => (3R)-3-Hydroxytetradecanoyl-[acyl-carrier protein]. (3R)-3-Hydroxytetradecanoyl-[acyl-carrier protein] + NADP+ <=> 3-Oxotetradecanoyl-[acp] + NADPH + H+ (R04566, EC 1.1.1.100). Catalysed by 3-oxoacyl-[acyl-carrier protein] reductase: fabG.
Step 23: (3R)-3-Hydroxytetradecanoyl-[acyl-carrier protein] => trans-Tetradec-2-enoyl-[acp]. (3R)-3-Hydroxytetradecanoyl-[acyl-carrier protein] <=> trans-Tetradec-2-enoyl-[acp] + H2O (R04568, EC 4.2.1.59). Catalysed by 3-hydroxyacyl-[acyl-carrier-protein] dehydratase: fabZ.
Step 24: trans-Tetradec-2-enoyl-[acp] => Tetradecanoyl-[acp]. Tetradecanoyl-[acp] + NAD+ <=> trans-Tetradec-2-enoyl-[acp] + NADH + H+ (R04966, EC 1.3.1.9). Catalysed by enoyl-[acyl-carrier protein] reductase I: fabI. Alternatively: Tetradecanoyl-[acp] + NADP+ <=> trans-Tetradec-2-enoyl-[acp] + NADPH + H+ (R04967, EC 1.3.1.10). Catalysed by enoyl-[acyl-carrier protein] reductase I: fabI.
Step 25: Tetradecanoyl-[acp] + Malonyl-[acyl-carrier protein] => 3-Oxohexadecanoyl-[acp]. Tetradecanoyl-[acp] + Malonyl-[acyl-carrier protein] <=> 3-Oxohexadecanoyl-[acp] + CO2 + Acyl-carrier protein (R04968, EC 2.3.1.179). Catalysed by 3-oxoacyl-[acyl-carrier-protein] synthase II: fabF.
Step 26: 3-Oxohexadecanoyl-[acp] => (3R)-3-Hydroxypalmitoyl-[acyl-carrier protein]. (3R)-3-Hydroxypalmitoyl-[acyl-carrier protein] + NADP+ <=> 3-Oxohexadecanoyl-[acp] + NADPH + H+ (R04543, EC 1.1.1.100). Catalysed by 3-oxoacyl-[acyl-carrier protein] reductase: fabG.
Step 27: (3R)-3-Hydroxypalmitoyl-[acyl-carrier protein] => trans-Hexadec-2-enoyl-[acp]. (3R)-3-Hydroxypalmitoyl-[acyl-carrier protein] <=> trans-Hexadec-2-enoyl-[acp] + H2O (R04544, EC 4.2.1.59). Catalysed by 3-hydroxyacyl-[acyl-carrier-protein] dehydratase: fabZ.
Step 28: trans-Hexadec-2-enoyl-[acp] => Hexadecanoyl-[acp]. Hexadecanoyl-[acp] + NAD+ <=> trans-Hexadec-2-enoyl-[acp] + NADH + H+ (R04969, EC 1.3.1.9). Catalysed by enoyl-[acyl-carrier protein] reductase I: fabI. Alternatively: Hexadecanoyl-[acp] + NADP+ <=> trans-Hexadec-2-enoyl-[acp] + NADPH + H+ (R04970, EC 1.3.1.10). Catalysed by enoyl-[acyl-carrier protein] reductase I: fabI.

[Fatty acid biosynthesis, initiation (module M00082, complete in this genome)]
Step 1: Acetyl-CoA => Malonyl-CoA. ATP + Acetyl-CoA + HCO3- <=> ADP + Orthophosphate + Malonyl-CoA (R00742, EC 6.4.1.2). Catalysed by acetyl-CoA carboxylase, biotin carboxylase subunit: accC (CFF04554_1573); acetyl-CoA carboxylase carboxyl transferase subunit alpha: accA (CFF04554_1380); acetyl-CoA carboxylase carboxyl transferase subunit beta: accD (CFF04554_0251); acetyl-CoA carboxylase biotin carboxyl carrier protein: accB (CFF04554_1574).
Step 2: Malonyl-CoA => Malonyl-[acyl-carrier protein]. Malonyl-CoA + Acyl-carrier protein <=> CoA + Malonyl-[acyl-carrier protein] (R01626, EC 2.3.1.39). Catalysed by [acyl-carrier-protein] S-malonyltransferase: fabD (CFF04554_1528).
Step 3: From the substrate of step 1: Acetyl-CoA => Acetyl-[acyl-carrier protein]. Reaction R01624. No gene is listed for this step.
Step 4: Acetyl-[acyl-carrier protein] + Malonyl-[acyl-carrier protein] => Acetoacetyl-[acp]. Reaction R04355 (fabF), as in step 1 of module M00083.
Alternative to steps 3-4: Acetyl-CoA + Malonyl-[acyl-carrier protein] => Acetoacetyl-[acp]. Acetyl-CoA + Malonyl-[acyl-carrier protein] <=> Acetoacetyl-[acp] + CoA + CO2 (R10707, EC 2.3.1.180). Catalysed by 3-oxoacyl-[acyl-carrier-protein] synthase III: fabH (CFF04554_0237).

[Further reactions]
Hexadecanoic acid => Palmitoyl-CoA. ATP + Hexadecanoic acid + CoA <=> AMP + Palmitoyl-CoA + Diphosphate (R01280, EC 6.2.1.3). Catalysed by long-chain-fatty-acid---CoA ligase: CFF04554_1670.
Hexadecanoyl-[acp] => 3-Oxostearoyl-[acp]. Hexadecanoyl-[acp] + Malonyl-[acyl-carrier protein] <=> 3-Oxostearoyl-[acp] + Acyl-carrier protein + CO2 (R07762, EC 2.3.1.179). Catalysed by 3-oxoacyl-[acyl-carrier-protein] synthase II: fabF.
3-Oxostearoyl-[acp] => (3R)-3-Hydroxyoctadecanoyl-[acyl-carrier protein]. 3-Oxostearoyl-[acp] + NADPH + H+ <=> (3R)-3-Hydroxyoctadecanoyl-[acyl-carrier protein] + NADP+ (R07763, EC 1.1.1.100). Catalysed by 3-oxoacyl-[acyl-carrier protein] reductase: fabG.
(3R)-3-Hydroxyoctadecanoyl-[acyl-carrier protein] => (2E)-Octadecenoyl-[acp]. (3R)-3-Hydroxyoctadecanoyl-[acyl-carrier protein] <=> (2E)-Octadecenoyl-[acp] + H2O (R07764, EC 2.3.1.-, 4.2.1.-). Catalysed by 3-hydroxyacyl-[acyl-carrier-protein] dehydratase: fabZ.
(2E)-Octadecenoyl-[acp] => Octadecanoyl-[acyl-carrier protein]. (2E)-Octadecenoyl-[acp] + NADH + H+ <=> Octadecanoyl-[acyl-carrier protein] + NAD+ (R07765, EC 1.3.1.9). Catalysed by enoyl-[acyl-carrier protein] reductase I: fabI.

[Modules complete in this genome]
beta-Oxidation, acyl-CoA synthesis (M00086)
Fatty acid biosynthesis, initiation (M00082)
Fatty acid biosynthesis, elongation (M00083)
